One subsystem of AGORA2 Enterococcus mundtii crl1656, a genome-scale metabolic model of Enterococcus mundtii crl1656, version 2.01: 8 reactions and 6 genes.

- apoprotein + Coenzyme A => acyl carrier protein + proton + adenosine 3,5-bismonophosphate(4-) in the cytosol. acyl-carrier protein synthase (EC 2.7.8.7), encoded by IOW_RS0102630.
- 2-Dehydropantoate + proton + Nicotinamide adenine dinucleotide phosphate - reduced <=> Nicotinamide adenine dinucleotide phosphate + (R)-Pantoate in the cytosol. 2 dehydropantoate 2 reductase (EC 1.1.1.169), encoded by IOW_RS0103815.
- ATP + (R)-Pantothenate => D-4-Phosphopantothenate + ADP + proton in the cytosol. Pantothenate Kinase (EC 2.7.1.33), encoded by IOW_RS0105825.
- D-4-Phosphopantothenate + ATP + L-cysteine => N-((R)-4-Phosphopantothenoyl)-L-cysteine + AMP + proton + Diphosphate in the cytosol. Phosphopantothenate-Cysteine Ligase (EC 6.3.2.-, 6.3.2.5), encoded by IOW_RS0109415.
- N-((R)-4-Phosphopantothenoyl)-L-cysteine + proton => Carbon dioxide + Pantetheine 4-phosphate in the cytosol. Phosphopantothenoylcysteine Decarboxylase (EC 4.1.1.36), encoded by IOW_RS0109415 and unknown gene.
- ATP + proton + Pantetheine 4-phosphate => Dephospho-CoA + Diphosphate in the cytosol. Phosphopantetheine Adenylyltransferase (Ec 2.7.7.3), encoded by IOW_RS0105585.
- ATP + Dephospho-CoA => ADP + Coenzyme A + proton in the cytosol. Dephospho Coenzyme A Kinase (EC 2.7.1.24), encoded by IOW_RS0102340.
- D-4-Phosphopantothenate + CTP + L-cysteine => N-((R)-4-Phosphopantothenoyl)-L-cysteine + CMP + proton + Diphosphate in the cytosol. (R)-4-Phosphopantothenate:L-Cysteine Ligase Ec:6.3.2.5, encoded by IOW_RS0109415.

Subsystem: CoA synthesis